A KEGG organism pathway
Organism: Methylobacterium sp. AMS5 (Prokaryotes > Bacteria > Alphaproteobacteria > Methylobacterium)
Derived from the reference map by orthology, which does not show that the pathway is active here.

[Reaction sequence 1]
Step 1: D-Fructose 6-phosphate <=> D-Mannose 6-phosphate. D-Mannose 6-phosphate <=> D-Fructose 6-phosphate (R00772, EC 5.3.1.8). Catalysed by mannose-1-phosphate guanylyltransferase / mannose-6-phosphate isomerase: Y590_20610, Y590_24495.
Step 2: D-Mannose 6-phosphate <=> D-Mannose 1-phosphate (R01818, EC 5.4.2.8). Catalysed by phosphomannomutase / phosphoglucomutase: Y590_20555.
Step 3: D-Mannose 1-phosphate => GDP-mannose. GTP + D-Mannose 1-phosphate <=> Diphosphate + GDP-mannose (R00885, EC 2.7.7.13). Catalysed by mannose-1-phosphate guanylyltransferase / mannose-6-phosphate isomerase: Y590_20610, Y590_24495.

[Further reactions]
* GDP-4-dehydro-6-deoxy-D-mannose => GDP-L-fucose. GDP-L-fucose + NADP+ <=> GDP-4-dehydro-6-deoxy-D-mannose + NADPH + H+ (R05692, EC 1.1.1.271). Catalysed by GDP-L-fucose synthase: Y590_23650.
* D-Fructose => D-Fructose 6-phosphate. ATP + D-Fructose <=> ADP + D-Fructose 6-phosphate (R00760, EC 2.7.1.4). Catalysed by fructokinase: Y590_11195.
* D-Fructose 1,6-bisphosphate => D-Fructose 6-phosphate. D-Fructose 1,6-bisphosphate + H2O <=> D-Fructose 6-phosphate + Orthophosphate (R00762, EC 3.1.3.11). Catalysed by fructose-1,6-bisphosphatase I: Y590_03905; fructose-1,6-bisphosphatase II / sedoheptulose-1,7-bisphosphatase: glpX (Y590_09360).
* D-Fructose 1,6-bisphosphate <=> D-Glyceraldehyde 3-phosphate. D-Fructose 1,6-bisphosphate <=> Glycerone phosphate + D-Glyceraldehyde 3-phosphate (R01068, EC 4.1.2.13). Catalysed by fructose-bisphosphate aldolase, class II: Y590_11430.
* D-Glyceraldehyde 3-phosphate <=> Glycerone phosphate (R01015, EC 5.3.1.1). Catalysed by triosephosphate isomerase (TIM): Y590_23875.
* D-Fructose 1-phosphate <=> Glycerone phosphate + D-Glyceraldehyde (R02568, EC 4.1.2.13). Catalysed by fructose-bisphosphate aldolase, class II: Y590_11430.
* D-Mannose => D-Mannose 6-phosphate. Protein N(pi)-phospho-L-histidine + D-Mannose <=> Protein histidine + D-Mannose 6-phosphate (R02630, EC 2.7.1.191). Catalysed by mannose PTS system EIIA component: Y590_05220.
* 2,4-Diketo-3-deoxy-L-fuconate => (S)-Lactate. 2,4-Diketo-3-deoxy-L-fuconate + H2O <=> (S)-Lactate + Pyruvate (R10691, EC 3.7.1.26). Catalysed by 2,4-didehydro-3-deoxy-L-rhamnonate hydrolase: Y590_19955.
* L-Fuculose 1-phosphate => (S)-Lactaldehyde + Glycerone phosphate. L-Fuculose 1-phosphate <=> Glycerone phosphate + (S)-Lactaldehyde (R02262, EC 4.1.2.17). Catalysed by L-fuculose-phosphate aldolase: Y590_24390.

Name of this pathway: Fructose and mannose metabolism - Methylobacterium sp. AMS5
KEGG pathway meta00051
Class: Metabolism > Carbohydrate metabolism

[Modules complete in this genome]
* GDP-Man biosynthesis, Fru-6P => GDP-Man (M01000)
